Peptide metabolism in Homo sapiens (part 1 of 2)
Subsystem of blankName (saracardoso/Metabolic_Models), a genome-scale metabolic model of Homo sapiens. It holds 242 reactions.

reaction | equation | compartment | EC | gene rule | PMID
Metabolism (Formation/Degradation) of AlaArgCys | 2 H2O + Alanyl-Arginyl-Cysteine -> alanine + arginine + cysteine | cytosol | - | - | - Closed in the default model.
Metabolism (Formation/Degradation) of ArgAlaAla | arginine + D-alanyl-D-alanine <-> H2O + Arginyl-Alanyl-Alanine | cytosol | - | - | -
Metabolism (Formation/Degradation) of ArgGluGlu | 2 H2O + Arginyl-Glutamyl-Glutamate <-> arginine + 2 glutamate | cytosol | - | - | -
Metabolism (Formation/Degradation) of ArgGlyGly | arginine + Glycyl-Glycine <-> H2O + Arginyl-Glycyl-Glycine | cytosol | - | - | -
Metabolism (Formation/Degradation) of AlaArgGly | 2 H2O + Alanyl-Arginyl-Glycine -> alanine + arginine + glycine | cytosol | - | - | - Closed in the default model.
Metabolism (Formation/Degradation) of AlaAsnLeu | 2 H2O + Alanyl-Asparaginyl-Leucine -> alanine + asparagine + leucine | cytosol | - | - | - Closed in the default model.
Metabolism (Formation/Degradation) of AlaGlyLys | 2 H2O + Alanyl-Glycyl-Lysine -> alanine + glycine + lysine | cytosol | - | - | - Closed in the default model.
Metabolism (Formation/Degradation) of AlaHisAla | 2 H2O + Alanyl-Histidyl-Alanine -> 2 alanine + histidine | cytosol | - | - | - Closed in the default model.
Metabolism (Formation/Degradation) of AlaLysThr | 2 H2O + Alanyl-Lysine-Threonine -> alanine + lysine + threonine | cytosol | - | - | - Closed in the default model.
Metabolism (Formation/Degradation) of ArgAlaPhe | 2 H2O + Arginyl-Alanine-Phenylalanine -> alanine + arginine + phenylalanine | cytosol | - | - | - Closed in the default model.
Metabolism (Formation/Degradation) of ArgAlaThr | 2 H2O + Arginyl-Alanyl-Threonine -> alanine + arginine + threonine | cytosol | - | - | - Closed in the default model.
Metabolism (Formation/Degradation) of ArgArg | H2O + Arginyl-Arginine -> 2 arginine | cytosol | - | - | - Closed in the default model.
Metabolism (Formation/Degradation) of ArgArgLys | 2 H2O + Arginyl-Arginyl-Lysine -> 2 arginine + lysine | cytosol | - | - | - Closed in the default model.
Metabolism (Formation/Degradation) of ArgArgMet | 2 H2O + Arginyl-Arginyl-Metheonine -> 2 arginine + methionine | cytosol | - | - | - Closed in the default model.
Metabolism (Formation/Degradation) of ArgCysGly | 2 H2O + Arginyl-Cystinyl-Glycine -> arginine + cysteine + glycine | cytosol | - | - | - Closed in the default model.
Metabolism (Formation/Degradation) of ArgCysSer | 2 H2O + Arginyl-Cystinyl-Serine -> arginine + cysteine + serine | cytosol | - | - | - Closed in the default model.
Metabolism (Formation/Degradation) of ArgGluPro | 2 H2O + Arginyl-Glutamyl-Proline -> arginine + glutamate + proline | cytosol | - | - | - Closed in the default model.
Metabolism (Formation/Degradation) of ArgHisThr | 2 H2O + Arginyl-Histidyl-Threonine -> arginine + histidine + threonine | cytosol | - | - | - Closed in the default model.
Metabolism (Formation/Degradation) of ArgLeuPhe | 2 H2O + Arginyl-Leucyl-Phenylalanine -> arginine + leucine + phenylalanine | cytosol | - | - | - Closed in the default model.
Metabolism (Formation/Degradation) of ArgLysAsp | 2 H2O + Arginyl-Lysyl-Aspartate -> arginine + aspartate + lysine | cytosol | - | - | - Closed in the default model.
Metabolism (Formation/Degradation) of ArgPheArg | 2 H2O + Arginyl-Phenylalanine-Arginine -> 2 arginine + phenylalanine | cytosol | - | - | - Closed in the default model.
Metabolism (Formation/Degradation) of ArgProMet | 2 H2O + Arginyl-Prolyl-Methionine -> arginine + methionine + proline | cytosol | - | - | - Closed in the default model.
Metabolism (Formation/Degradation) of ArgProThr | 2 H2O + Arginyl-Prolyl-Threonine -> arginine + proline + threonine | cytosol | - | - | - Closed in the default model.
Metabolism (Formation/Degradation) of ArgSerSer | 2 H2O + Arginyl-Seryl-Serine -> arginine + 2 serine | cytosol | - | - | - Closed in the default model.
Metabolism (Formation/Degradation) of ArgtyrVal | 2 H2O + Argtyrval -> arginine + tyrosine + valine | cytosol | - | - | - Closed in the default model.
Metabolism (Formation/Degradation) of ArgValCys | 2 H2O + Arginyl-Valyl-Cysteine -> arginine + cysteine + valine | cytosol | - | - | - Closed in the default model.
Metabolism (Formation/Degradation) of ArgValTrp | 2 H2O + Arginyl-Valyl-Tryptophan -> arginine + tryptophan + valine | cytosol | - | - | - Closed in the default model.
Metabolism (Formation/Degradation) of TrpGlyLeu | tryptophan + Glycylleucine <-> H2O + Tryptophanyl-Glycyl-Leucine | cytosol | - | - | -
Metabolism (Formation/Degradation) of TrpGlyPhe | tryptophan + Glycyl-Phenylalanine <-> H2O + Tryptophanyl-Glycyl-Phenylalanine | cytosol | - | - | -
Metabolism (Formation/Degradation) of TrpProGly | tryptophan + L-Prolinylglycine -> H+ + H2O + Tryptophanyl-Prolyl-Glycine | cytosol | - | - | - Closed in the default model.
Metabolism (Formation/Degradation) of AsnAsnArg | 2 H2O + Asparaginyl-Asparaginyl-Arginine -> arginine + 2 asparagine | cytosol | - | - | - Closed in the default model.
Metabolism (Formation/Degradation) of AsnCysCys | 2 H2O + Asparaginyl-Cysteinyl-Cysteine -> asparagine + 2 cysteine | cytosol | - | - | - Closed in the default model.
Metabolism (Formation/Degradation) of AsnMetPro | 2 H2O + Asparaginyl-Methionyl-Proline -> asparagine + methionine + proline | cytosol | - | - | - Closed in the default model.
Metabolism (Formation/Degradation) of AsnPheAsp | 2 H2O + Asparaginyl-Phenylalanyl-Aspartate -> asparagine + aspartate + phenylalanine | cytosol | - | - | - Closed in the default model.
Metabolism (Formation/Degradation) of AsnPheCys | 2 H2O + Asparaginyl-Phenylalanyl-Cysteine -> asparagine + cysteine + phenylalanine | cytosol | - | - | - Closed in the default model.
Metabolism (Formation/Degradation) of AsntyrGly | 2 H2O + Asparaginyl-Tyrosyl-Glycine -> asparagine + glycine + tyrosine | cytosol | - | - | - Closed in the default model.
Metabolism (Formation/Degradation) of AsntyrPhe | 2 H2O + Asparaginyl-Tyrosyl-Phenylalanine -> asparagine + phenylalanine + tyrosine | cytosol | - | - | - Closed in the default model.
Metabolism (Formation/Degradation) of AsntyrThr | 2 H2O + Asparaginyl-Tyrosyl-Threonine -> asparagine + threonine + tyrosine | cytosol | - | - | - Closed in the default model.
Metabolism (Formation/Degradation) of AspAlaArg | 2 H2O + Asparaginyl-Alanyl-Arginine -> alanine + arginine + aspartate | cytosol | - | - | - Closed in the default model.
Metabolism (Formation/Degradation) of AspAsnGlu | 2 H2O + Aspartyl-Asparaginyl-Glutamate -> asparagine + aspartate + glutamate | cytosol | - | - | - Closed in the default model.
Metabolism (Formation/Degradation) of AspGlu | H2O + Aspartyl-Glutamate -> aspartate + glutamate | cytosol | - | - | - Closed in the default model.
Metabolism (Formation/Degradation) of AspGluPro | 2 H2O + Aspartyl-Glutamyl-Proline -> aspartate + glutamate + proline | cytosol | - | - | - Closed in the default model.
Metabolism (Formation/Degradation) of AspGluTrp | 2 H2O + Aspartyl-Glutamyl-Tryptophan -> aspartate + glutamate + tryptophan | cytosol | - | - | - Closed in the default model.
Metabolism (Formation/Degradation) of AspHisCys | 2 H2O + Aspartyl-Histidyl-Cysteine -> aspartate + cysteine + histidine | cytosol | - | - | - Closed in the default model.
Metabolism (Formation/Degradation) of AspHisPro | 2 H2O + Aspartyl-Histidyl-Proline -> aspartate + histidine + proline | cytosol | - | - | - Closed in the default model.
Metabolism (Formation/Degradation) of AspLysGlu | 2 H2O + Aspartyl-Lysyl-Glutamate -> aspartate + glutamate + lysine | cytosol | - | - | - Closed in the default model.
Metabolism (Formation/Degradation) of AspLysHis | 2 H2O + Aspartyl-Lysyl-Histidine -> aspartate + histidine + lysine | cytosol | - | - | - Closed in the default model.
Metabolism (Formation/Degradation) of AspMetAsp | 2 H2O + Aspartyl-Methionyl-Aspartate -> 2 aspartate + methionine | cytosol | - | - | - Closed in the default model.
Metabolism (Formation/Degradation) of AspProLys | 2 H2O + Aspartyl-Prolyl-Lysine -> aspartate + lysine + proline | cytosol | - | - | - Closed in the default model.
Metabolism (Formation/Degradation) of AspValAsn | 2 H2O + Aspartyl-Valyl-Asparagine -> asparagine + aspartate + valine | cytosol | - | - | - Closed in the default model.
Metabolism (Formation/Degradation) of CysAsnMet | 2 H2O + Cystyl-Asparaginyl-Methionine -> asparagine + cysteine + methionine | cytosol | - | - | - Closed in the default model.
Metabolism (Formation/Degradation) of CysAspPhe | 2 H2O + Cystyl-Aspartyl-Phenylalanine -> aspartate + cysteine + phenylalanine | cytosol | - | - | - Closed in the default model.
Metabolism (Formation/Degradation) of CysCys | H2O + Cystyl-Cysteine -> 2 cysteine | cytosol | - | - | - Closed in the default model.
Metabolism (Formation/Degradation) of CysGlnMet | 2 H2O + Cystyl-Glutaminyl-Methionine -> cysteine + glutamine + methionine | cytosol | - | - | - Closed in the default model.
Metabolism (Formation/Degradation) of CysGluHis | 2 H2O + Cystyl-Glutamyl-Histidine -> cysteine + glutamate + histidine | cytosol | - | - | - Closed in the default model.
Metabolism (Formation/Degradation) of CysGluTrp | 2 H2O + Cystyl-Glutamyl-Tryptophan -> cysteine + glutamate + tryptophan | cytosol | - | - | - Closed in the default model.
Metabolism (Formation/Degradation) of CysLeuThr | 2 H2O + Cystyl-Leucyl-Threonine -> cysteine + leucine + threonine | cytosol | - | - | - Closed in the default model.
Metabolism (Formation/Degradation) of CysSerMet | 2 H2O + Cystyl-Seryl-Methionine -> cysteine + methionine + serine | cytosol | - | - | - Closed in the default model.
Metabolism (Formation/Degradation) of CystyrAsn | 2 H2O + Cystyl-Tyrosyl-Asparagine -> asparagine + cysteine + tyrosine | cytosol | - | - | - Closed in the default model.
Metabolism (Formation/Degradation) of GlnAsnGln | 2 H2O + Glutaminyl-Asparaginyl-Glutamine -> asparagine + 2 glutamine | cytosol | - | - | - Closed in the default model.
Metabolism (Formation/Degradation) of GlnHisHis | 2 H2O + Glutaminyl-Histidyl-Histidine -> glutamine + 2 histidine | cytosol | - | - | - Closed in the default model.
Metabolism (Formation/Degradation) of GlnHisLys | 2 H2O + Glutaminyl-Histidyl-Lysine -> glutamine + histidine + lysine | cytosol | - | - | - Closed in the default model.
Metabolism (Formation/Degradation) of GlnLysLys | 2 H2O + Glutaminyl-Lysyl-Lysine -> glutamine + 2 lysine | cytosol | - | - | - Closed in the default model.
Metabolism (Formation/Degradation) of GlnLysTrp | 2 H2O + Glutaminyl-Lysyl-Tryptophan -> glutamine + lysine + tryptophan | cytosol | - | - | - Closed in the default model.
Metabolism (Formation/Degradation) of GlnProGlu | 2 H2O + Glutaminyl-Prolyl-Glutamate -> glutamate + glutamine + proline | cytosol | - | - | - Closed in the default model.
Metabolism (Formation/Degradation) of GlnTrpGlu | 2 H2O + Glutaminyl-Tryptophanyl-Glutamate -> glutamate + glutamine + tryptophan | cytosol | - | - | - Closed in the default model.
Metabolism (Formation/Degradation) of GlntyrLeu | 2 H2O + Glutaminyl-Tyrosyl-Leucine -> glutamine + leucine + tyrosine | cytosol | - | - | - Closed in the default model.
Metabolism (Formation/Degradation) of GluArgLeu | 2 H2O + Glutaminyl-Arginyl-Leucine -> arginine + glutamate + leucine | cytosol | - | - | - Closed in the default model.
Metabolism (Formation/Degradation) of GluAsnLeu | 2 H2O + Glutaminyl-Asparaginyl-Leucine -> asparagine + glutamate + leucine | cytosol | - | - | - Closed in the default model.
Metabolism (Formation/Degradation) of GluGlu | H2O + Glutamyl-Glutamate -> 2 glutamate | cytosol | - | - | - Closed in the default model.
Metabolism (Formation/Degradation) of GluIleLys | 2 H2O + Glutamyl-Isoleucyl-Lysine -> glutamate + isoleucine + lysine | cytosol | - | - | - Closed in the default model.
Metabolism (Formation/Degradation) of GluLeu | H2O + Glutamyl-Leucine -> glutamate + leucine | cytosol | - | - | - Closed in the default model.
Metabolism (Formation/Degradation) of GluMet | H2O + Glutamyl-Methionine -> glutamate + methionine | cytosol | - | - | - Closed in the default model.
Metabolism (Formation/Degradation) of GluMetHis | 2 H2O + Glutamyl-Methioninyl-Histidine -> glutamate + histidine + methionine | cytosol | - | - | - Closed in the default model.
Metabolism (Formation/Degradation) of GluThr | H2O + Glutamyl-Threonine -> glutamate + threonine | cytosol | - | - | - Closed in the default model.
Metabolism (Formation/Degradation) of GluThrLys | 2 H2O + Glutamyl-Threonyl-Lysine -> glutamate + lysine + threonine | cytosol | - | - | - Closed in the default model.
Metabolism (Formation/Degradation) of GluTrpAla | 2 H2O + Glutamyl-Tryptophanyl-Alanine -> alanine + glutamate + tryptophan | cytosol | - | - | - Closed in the default model.
Metabolism (Formation/Degradation) of GlyHisAsn | 2 H2O + Glycyl-Histidyl-Asparagine -> asparagine + glycine + histidine | cytosol | - | - | - Closed in the default model.
Metabolism (Formation/Degradation) of GlyHisLys | 2 H2O + Glycyl-Histidyl-Lysine -> glycine + histidine + lysine | cytosol | - | - | - Closed in the default model.
Metabolism (Formation/Degradation) of GlyLysCys | 2 H2O + Glycyl-Lysyl-Cysteine -> cysteine + glycine + lysine | cytosol | - | - | - Closed in the default model.
Metabolism (Formation/Degradation) of GlyLysPhe | 2 H2O + Glycyl-Lysyl-Phenylalanine -> glycine + lysine + phenylalanine | cytosol | - | - | - Closed in the default model.
Metabolism (Formation/Degradation) of GlytyrLys | 2 H2O + Glycyl-Tyrosyl-Lysine -> glycine + lysine + tyrosine | cytosol | - | - | - Closed in the default model.
Metabolism (Formation/Degradation) of GlyValHis | 2 H2O + Glycyl-Valyl-Histidine -> glycine + histidine + valine | cytosol | - | - | - Closed in the default model.
Metabolism (Formation/Degradation) of HisArgCys | 2 H2O + Histidyl-Arginyl-Cysteine -> arginine + cysteine + histidine | cytosol | - | - | - Closed in the default model.
Metabolism (Formation/Degradation) of HisArgSer | 2 H2O + Histidyl-Arginyl-Serine -> arginine + histidine + serine | cytosol | - | - | - Closed in the default model.
Metabolism (Formation/Degradation) of HisAsp | H2O + Histidyl-Aspartate -> aspartate + histidine | cytosol | - | - | - Closed in the default model.
Metabolism (Formation/Degradation) of HisCysCys | 2 H2O + Histidyl-Cystyl-Cysteine -> 2 cysteine + histidine | cytosol | - | - | - Closed in the default model.
Metabolism (Formation/Degradation) of HisGlnAla | 2 H2O + Histidyl-Glutaminyl-Alanine -> alanine + glutamine + histidine | cytosol | - | - | - Closed in the default model.
Metabolism (Formation/Degradation) of HisGlu | H2O + Histidyl-Glutamate -> glutamate + histidine | cytosol | - | - | - Closed in the default model.
Metabolism (Formation/Degradation) of HisGluGln | 2 H2O + Histidyl-Glutamyl-Glutamine -> glutamate + glutamine + histidine | cytosol | - | - | - Closed in the default model.
Metabolism (Formation/Degradation) of HisGlyLys | 2 H2O + Histidyl-Lysyl-Lysine -> glycine + histidine + lysine | cytosol | - | - | - Closed in the default model.
Metabolism (Formation/Degradation) of HisHisLys | 2 H2O + Histidyl-Histidyl-Lysine -> 2 histidine + lysine | cytosol | - | - | - Closed in the default model.
Metabolism (Formation/Degradation) of HisLysAla | 2 H2O + Histidyl-Lysyl-Alanine -> alanine + histidine + lysine | cytosol | - | - | - Closed in the default model.
Metabolism (Formation/Degradation) of HisLysGlu | 2 H2O + Histidyl-Lysyl-Glutamate -> glutamate + histidine + lysine | cytosol | - | - | - Closed in the default model.
Metabolism (Formation/Degradation) of HisLysIle | 2 H2O + Histidyl-Lysyl-Isoleucine -> histidine + isoleucine + lysine | cytosol | - | - | - Closed in the default model.
Metabolism (Formation/Degradation) of HisLysThr | 2 H2O + Histidyl-Lysyl-Threonine -> histidine + lysine + threonine | cytosol | - | - | - Closed in the default model.
Metabolism (Formation/Degradation) of HisLysVal | 2 H2O + Histidyl-Lysyl-Valine -> histidine + lysine + valine | cytosol | - | - | - Closed in the default model.
Metabolism (Formation/Degradation) of HisMet | H2O + Histidyl-Methionine -> histidine + methionine | cytosol | - | - | - Closed in the default model.
Metabolism (Formation/Degradation) of HisMetGln | 2 H2O + Histidyl-Methionyl-Glutamine -> glutamine + histidine + methionine | cytosol | - | - | - Closed in the default model.
Metabolism (Formation/Degradation) of HisPheArg | 2 H2O + Histidyl-Phenylalanyl-Arginine -> arginine + histidine + phenylalanine | cytosol | - | - | - Closed in the default model.
Metabolism (Formation/Degradation) of HisProLys | 2 H2O + Histidyl-Prolyl-Lysine -> histidine + lysine + proline | cytosol | - | - | - Closed in the default model.
Metabolism (Formation/Degradation) of HisTrpHis | 2 H2O + Histidyl-Tryptophanyl-Histidine -> 2 histidine + tryptophan | cytosol | - | - | - Closed in the default model.
Metabolism (Formation/Degradation) of IleArgIle | 2 H2O + Isoleucyl-Arginyl-Isoleucine -> arginine + 2 isoleucine | cytosol | - | - | - Closed in the default model.
Metabolism (Formation/Degradation) of IleAsnHis | 2 H2O + Isoleucyl-Asparaginyl-Histidine -> asparagine + histidine + isoleucine | cytosol | - | - | - Closed in the default model.
Metabolism (Formation/Degradation) of IleAsp | H2O + Isolecyl-Aspartate -> aspartate + isoleucine | cytosol | - | - | - Closed in the default model.
Metabolism (Formation/Degradation) of IleGlnGlu | 2 H2O + Isolecyl-Glutaminyl-Glutamate -> glutamate + glutamine + isoleucine | cytosol | - | - | - Closed in the default model.
Metabolism (Formation/Degradation) of IleGlyArg | 2 H2O + Isolecyl-Glycyl-Arginine -> arginine + glycine + isoleucine | cytosol | - | - | - Closed in the default model.
Metabolism (Formation/Degradation) of IleProLys | 2 H2O + Isolecyl-Prolyl-Lysine -> isoleucine + lysine + proline | cytosol | - | - | - Closed in the default model.
Metabolism (Formation/Degradation) of IleSerArg | 2 H2O + Isolecyl-Seryl-Arginine -> arginine + isoleucine + serine | cytosol | - | - | - Closed in the default model.
Metabolism (Formation/Degradation) of IleTrptyr | 2 H2O + Isolecyl-Tryptophanyl-Tyrosine -> isoleucine + tryptophan + tyrosine | cytosol | - | - | - Closed in the default model.
Metabolism (Formation/Degradation) of LeuAlaArg | 2 H2O + Leucyl-Alanyl-Arginine -> alanine + arginine + leucine | cytosol | - | - | - Closed in the default model.
Metabolism (Formation/Degradation) of LeuAsnAsp | 2 H2O + Leucyl-Asparaginyl-Aspartate -> asparagine + aspartate + leucine | cytosol | - | - | - Closed in the default model.
Metabolism (Formation/Degradation) of LeuAspLys | 2 H2O + Leucyl-Aspartyl-Lysine -> aspartate + leucine + lysine | cytosol | - | - | - Closed in the default model.
Metabolism (Formation/Degradation) of LeuLeuTrp | 2 H2O + Leucyl-Leucyl-Tryptophan -> 2 leucine + tryptophan | cytosol | - | - | - Closed in the default model.
Metabolism (Formation/Degradation) of LeuPro | H2O + Leucyl-Proline -> leucine + proline | cytosol | - | - | - Closed in the default model.
Metabolism (Formation/Degradation) of LeuProArg | 2 H2O + Leucyl-Prolyl-Arginine -> arginine + leucine + proline | cytosol | - | - | - Closed in the default model.
Metabolism (Formation/Degradation) of LeuSerTrp | 2 H2O + Leucyl-Seryl-Tryptophan -> leucine + serine + tryptophan | cytosol | - | - | - Closed in the default model.
Metabolism (Formation/Degradation) of LeuTrp | H2O + Leucyl-Tryptophan -> leucine + tryptophan | cytosol | - | - | - Closed in the default model.
Metabolism (Formation/Degradation) of LeuTrpArg | 2 H2O + Leucyl-Tryptophanyl-Arginine -> arginine + leucine + tryptophan | cytosol | - | - | - Closed in the default model.
Metabolism (Formation/Degradation) of Leutyrtyr | 2 H2O + Leucyl-Tyrosyl-Tyrosine -> leucine + 2 tyrosine | cytosol | - | - | - Closed in the default model.
Metabolism (Formation/Degradation) of LeuVal | H2O + Leucyl-Valine -> leucine + valine | cytosol | - | - | - Closed in the default model.
Metabolism (Formation/Degradation) of LysArgLeu | H+ + 2 H2O + Lysyl-Arginyl-Leucine -> arginine + leucine + lysine | cytosol | - | - | - Closed in the default model.
Metabolism (Formation/Degradation) of LysCysHis | 2 H2O + Lysyl-Cysteinyl-Histidine -> cysteine + histidine + lysine | cytosol | - | - | - Closed in the default model.